DS_GAPFILLED (AmDeep/Metabolic-Modelling-Project): fatty acid salvage
Organism: an organism or community that the file does not name
3 reactions.
The model file names no subsystems; reactions are grouped by the subsystem or pathway that their identifiers have in BiGG, VMH, KEGG or MetaCyc, so a group may be only a fragment of its pathway.

1. fatty-acid--CoA ligase (decanoate), peroxisomal (rxn09453_d0), EC 6.2.1.3
   ATP + CoA + Decanoate => PPi + AMP + H+ + Decanoyl-CoA  (d0)

2. fatty-acid--CoA ligase (decanoate), peroxisomal (rxn09453_r0), EC 6.2.1.3
   ATP + CoA + Decanoate => PPi + AMP + H+ + Decanoyl-CoA  (r0)

3. fatty-acid--CoA ligase (decanoate), peroxisomal (rxn09453_x0), EC 6.2.1.3
   ATP + CoA + Decanoate => PPi + AMP + H+ + Decanoyl-CoA  (compartment x0)